Central Metabolism in Prevotella denticola F0289
Subsystem of EMBL GEMs Prevotella denticola F0289, a genome-scale metabolic model of Prevotella denticola F0289. It holds 3 reactions and 4 genes.
The model file names no subsystems; reactions are grouped by the subsystem or pathway that their identifiers have in BiGG, VMH, KEGG or MetaCyc, so a group may be only a fragment of its pathway.

reaction | equation | compartment | EC | gene rule | PMID
FRD2rpp: Fumarate reductase / succinate dehydrogenase (irreversible) (periplasmic, membrane potential dissipating) | Menaquinone 8 [cytosol] + Succinate [cytosol] + 2 H+ [periplasm] -> Fumarate [cytosol] + 2 H+ [cytosol] + Menaquinol 8 [cytosol] | several | - | ACZ5GZ_RS00795 [WP_004353967_1] and ACZ5GZ_RS00790 [WP_007367745_1] and ACZ5GZ_RS00785 [WP_013670794_1] | -
INS2D: Inositol 2-dehydrogenase | Myo-Inositol + NAD+ -> H+ + NADH + 2-Inosose | cytosol | 1.1.1.18 | - | -
PPDK: Pyruvate,phosphate dikinase. | ATP + Phosphate + Pyruvate -> AMP + H+ + Phosphoenolpyruvate + Diphosphate | cytosol | 2.7.9.1 | WP_013672086.1 | -

Genes: ACZ5GZ_RS00795, ACZ5GZ_RS00790, ACZ5GZ_RS00785, WP_013672086.1